Recycling of Peptidoglycan Amino Acids|Protein degradation in an organism or community that the file does not name
Subsystem of AB141P03Balanced (celawson87/reverseEcology), a genome-scale metabolic model of an organism or community that the file does not name. It holds 18 reactions and 1 gene.

1. aminopeptidase
   H2O + ala-L-Thr-L <-> L-Threonine + L-Alanine  (cytoplasm)
   Genes: kb|g.236179.CDS.525

2. aminopeptidase
   H2O + ala-L-glu-L <-> L-Alanine + L-Glutamate  (cytoplasm)
   Genes: kb|g.236179.CDS.525

3. aminopeptidase
   H2O + gly-glu-L <-> Glycine + L-Glutamate  (cytoplasm)
   Genes: kb|g.236179.CDS.525

4. aminopeptidase, EC 3.4.13.18
   H2O + gly-asp-L <-> Glycine + L-Aspartate  (cytoplasm)
   Genes: kb|g.236179.CDS.525

5. Gly-Cys aminopeptidase, EC 3.4.11.2
   H2O + Gly-Cys <-> Glycine + L-Cysteine  (cytoplasm)
   Genes: kb|g.236179.CDS.525

6. aminopeptidase
   H2O + gly-asn-L <-> Glycine + L-Asparagine  (cytoplasm)
   Genes: kb|g.236179.CDS.525

7. Gly-Leu aminopeptidase, EC 3.4.11.2
   H2O + Gly-Leu <-> Glycine + L-Leucine  (cytoplasm)
   Genes: kb|g.236179.CDS.525

8. aminopeptidase, EC 3.4.13.18
   H2O + L-alanylglycine <-> Glycine + L-Alanine  (cytoplasm)
   Genes: kb|g.236179.CDS.525

9. membrane alanyl aminopeptidase, EC 3.4.11.2, 3.4.11.1, 3.4.11.23, 3.4.13.3
   H2O + Cys-Gly <-> Glycine + L-Cysteine  (cytoplasm)
   Genes: kb|g.236179.CDS.525

10. aminopeptidase, EC 3.4.13.18
   H2O + Gly-Gln <-> Glycine + L-Glutamine  (cytoplasm)
   Genes: kb|g.236179.CDS.525

11. Gly-Phe aminopeptidase, EC 3.4.11.2
   H2O + Gly-Phe <-> Glycine + L-Phenylalanine  (cytoplasm)
   Genes: kb|g.236179.CDS.525

12. Gly-Try aminopeptidase, EC 3.4.11.2
   H2O + Gly-Tyr <-> Glycine + L-Tyrosine  (cytoplasm)
   Genes: kb|g.236179.CDS.525

13. aminopeptidase, EC 3.4.13.18
   H2O + Gly-Met <-> Glycine + L-Methionine  (cytoplasm)
   Genes: kb|g.236179.CDS.525

14. aminopeptidase, EC 3.4.13.18
   H2O + Ala-Gln <-> L-Alanine + L-Glutamine  (cytoplasm)
   Genes: kb|g.236179.CDS.525

15. aminopeptidase, EC 3.4.13.18
   H2O + ala-L-asp-L <-> L-Alanine + L-Aspartate  (cytoplasm)
   Genes: kb|g.236179.CDS.525

16. aminopeptidase, EC 3.4.13.18
   H2O + Ala-His <-> L-Alanine + L-Histidine  (cytoplasm)
   Genes: kb|g.236179.CDS.525

17. aminopeptidase
   H2O + gly-pro-L -> Glycine + H+ + L-Proline  (cytoplasm)
   Genes: kb|g.236179.CDS.525

18. aminopeptidase, EC 3.4.13.18
   H2O + Ala-Leu -> L-Alanine + L-Leucine  (cytoplasm)
   Genes: kb|g.236179.CDS.525